lane122s000537_shovill (franciscozorrilla/soil_auxo): Reactions with no subsystem
Organism: an organism or community that the file does not name
3 reactions and 3 genes.

1. Cysteine lyase (nadph) (CYSLY3)
   L-Cysteine + H+ + NADPH => L-Alanine + Hydrogen sulfide + NADP+  (cytosol)
   Genes: contig00010_21

2. Biomass reaction (Growth)
   0.000223 10-Formyltetrahydrofolate + 0.513689 L-Alanine + 0.000223 S-Adenosyl-L-methionine + 0.295792 L-Arginine + 0.241055 L-Asparagine + 0.241055 L-Aspartate + 54.1248 ATP + 0.005205 Calcium + 0.005205 Chloride + 0.000576 CoA + 0.0001 Co2+ + 0.133508 CTP + 0.000709 Copper + 0.09158 L-Cysteine + 0.026166 DATP + 0.027017 DCTP + 0.027017 DGTP + 0.026166 DTTP + 0.000223 FAD + 0.006715 Fe2+ + 0.007808 Iron (Fe3+) + 0.26316 L-Glutamine + 0.26316 L-Glutamate + 0.612638 Glycine + 0.215096 GTP + 48.6015 H2O + 0.094738 L-Histidine + 0.290529 L-Isoleucine + 0.195193 Potassium + 0.450531 L-Leucine + 0.343161 L-Lysine + 0.153686 L-Methionine + 0.008675 Magnesium + 0.000223 5,10-Methylenetetrahydrofolate + 0.000691 Manganese + 0.0001 Menaquinol 8 + 0.001831 NAD+ + 0.000447 NADP+ + 0.185265 L-Phenylalanine + 0.221055 L-Proline + 0.000223 Pyridoxal 5'-phosphate + 0.000223 Riboflavin C17H20N4O6 + 0.215792 L-Serine + 0.004338 Sulfate + 0.000223 5,6,7,8-Tetrahydrofolate + 0.000223 Thiamine diphosphate + 0.253687 L-Threonine + 0.056843 L-Tryptophan + 0.137896 L-Tyrosine + 0.1 Undecaprenyl-diphospho-N-acetylmuramoyl-(N-acetylglucosamine)-L-ala-D-glu-meso-2,6-diaminopimeloyl-D-ala-D-ala + 0.144104 UTP + 0.423162 L-Valine + 0.000341 Zinc => 53.95 ADP + 53.95 H+ + 53.9457 Phosphate + 0.773903 Diphosphate  (cytosol)

3. Glutaredoxin reductase (GRXR), EC 1.8.4.2
   Glutaredoxin (oxidized) + 2 Reduced glutathione => Glutaredoxin (reduced) + Oxidized glutathione  (cytosol)
   Genes: contig00012_125 or contig00012_69